Riboflavin metabolism in Streptococcus intermedius (strain JTH08)
Subsystem of Path2Models BMID000000142438, a genome-scale metabolic model of Streptococcus intermedius (strain JTH08). It holds 3 reactions and 1 gene.
The model assigns no subsystems; reactions are grouped by the KEGG pathway of their KEGG reaction, so a group may be only a fragment of its pathway. Arrows are two-way because the pipeline did not curate directions.

1. ATP:FMN adenylyltransferase (MNXR55426_i), EC 2.7.7.2
   H(+) + ATP + flavin mononucleotide <-> diphosphate(3-) + FAD  (intracellular)
   Genes: SCIM_1050

2. ATP:riboflavin 5'-phosphotransferase (MNXR55877_i), EC 2.7.1.26
   H(+) + flavin mononucleotide + ADP <-> riboflavin + ATP  (intracellular)
   Genes: SCIM_1050

3. CTP:riboflavin 5'-phosphotransferase (MNXR57281_i), EC 2.7.1.161
   H(+) + CDP + flavin mononucleotide <-> riboflavin + CTP(3-)  (intracellular)
   Genes: SCIM_1050